# Cardiolipin Biosynthesis CL(11:0/15:0/17:0/i-22:0) (PW260568)

Organism: Mus musculus
Category: Metabolic
Propagated by homology from PW186068

## Description
Cardiolipin (CL) is an important component of the inner mitochondrial membrane where it constitutes about 20% of the total lipid composition. It is essential for the optimal function of numerous enzymes that are involved in mitochondrial energy metabolism (Wikipedia). Cardiolipin biosynthesis occurs mainly in the mitochondria, but there also exists an alternative synthesis route for CDP-diacylglycerol that takes place in the endoplasmic reticulum. This second route may supplement this pathway. All membrane-localized enzymes are coloured dark green in the image. First, dihydroxyacetone phosphate (or glycerone phosphate) from glycolysis is used by the cytosolic enzyme glycerol-3-phosphate dehydrogenase [NAD(+)] to synthesize sn-glycerol 3-phosphate. Second, the mitochondrial outer membrane enzyme glycerol-3-phosphate acyltransferase esterifies an acyl-group to the sn-1 position of sn-glycerol 3-phosphate to form 1-acyl-sn-glycerol 3-phosphate (lysophosphatidic acid or LPA). Third, the enzyme 1-acyl-sn-glycerol-3-phosphate acyltransferase converts LPA into phosphatidic acid (PA or 1,2-diacyl-sn-glycerol 3-phosphate) by esterifying an acyl-group to the sn-2 position of the glycerol backbone. PA is then transferred to the inner mitochondrial membrane to continue cardiolipin synthesis. Fourth, magnesium-dependent phosphatidate cytidylyltransferase catalyzes the conversion of PA into CDP-diacylglycerol. Fifth, CDP-diacylglycerol--glycerol-3-phosphate 3-phosphatidyltransferase synthesizes phosphatidylglycerophosphate (PGP). Sixth, phosphatidylglycerophosphatase and protein-tyrosine phosphatase dephosphorylates PGP to form phosphatidylglycerol (PG). Last, cardiolipin synthase catalyzes the synthesis of cardiolipin by transferring a phosphatidyl group from a second CDP-diacylglycerol to PG. It requires a divalent metal cation cofactor.